Pathway: Metabolic pathways - Microbacterium betulae (part 3 of 6)
KEGG pathway mbet01100
Organism: Microbacterium betulae (Prokaryotes > Bacteria > Actinomycetota > Microbacterium)
Projected from a reference pathway through KEGG orthologs, so not all of it need apply to this organism.

[Riboflavin biosynthesis, plants and bacteria, GTP => riboflavin/FMN/FAD (module M00125, partly present)]
4) 5-Amino-6-(5'-phospho-D-ribitylamino)uracil <=> 5-Amino-6-(1-D-ribitylamino)uracil. 5-Amino-6-(5'-phospho-D-ribitylamino)uracil + H2O <=> 5-Amino-6-(1-D-ribitylamino)uracil + Orthophosphate (R07280, EC 3.1.3.104). Catalysed by 5-amino-6-(5-phospho-D-ribitylamino)uracil phosphatase: N8K70_14515.
5) New starting compound: D-Ribulose 5-phosphate <=> L-3,4-Dihydroxybutan-2-one 4-phosphate. D-Ribulose 5-phosphate <=> L-3,4-Dihydroxybutan-2-one 4-phosphate + Formate (R07281, EC 4.1.99.12). Catalysed by 3,4-dihydroxy 2-butanone 4-phosphate synthase / GTP cyclohydrolase II: ribA.
6) 5-Amino-6-(1-D-ribitylamino)uracil + L-3,4-Dihydroxybutan-2-one 4-phosphate <=> 6,7-Dimethyl-8-(D-ribityl)lumazine. 5-Amino-6-(1-D-ribitylamino)uracil + L-3,4-Dihydroxybutan-2-one 4-phosphate <=> 6,7-Dimethyl-8-(D-ribityl)lumazine + 2 H2O + Orthophosphate (R04457, EC 2.5.1.78). Catalysed by 6,7-dimethyl-8-ribityllumazine synthase: ribH (N8K70_03535).
7) 6,7-Dimethyl-8-(D-ribityl)lumazine <=> Riboflavin. Reaction R00066. No gene is listed for this step.
8) Riboflavin <=> FMN. ATP + Riboflavin <=> ADP + FMN (R00549, EC 2.7.1.26). Catalysed by riboflavin kinase / FMN adenylyltransferase: N8K70_11840.
9) FMN <=> FAD. ATP + FMN <=> Diphosphate + FAD (R00161, EC 2.7.7.2). Catalysed by riboflavin kinase / FMN adenylyltransferase: N8K70_11840.

[Heme biosynthesis, bacteria, glutamyl-tRNA => coproporphyrin III => heme (module M00926, partly present)]
1) L-Glutamyl-tRNA(Glu) <=> (S)-4-Amino-5-oxopentanoate. Reaction R04109 (N8K70_01535), as in step 2 of module M00121.
2) (S)-4-Amino-5-oxopentanoate <=> 5-Aminolevulinate. Reaction R02272 (hemL), as in step 3 of module M00121.
3) 5-Aminolevulinate <=> Porphobilinogen. Reaction R00036 (hemB), as in step 4 of module M00121.
4) Porphobilinogen <=> Hydroxymethylbilane. Reaction R00084 (hemC), as in step 5 of module M00121.
5) Hydroxymethylbilane <=> Uroporphyrinogen III. Reaction R03165 (N8K70_01575), as in step 6 of module M00121.
6) Uroporphyrinogen III <=> Coproporphyrinogen III. Reaction R03197 (hemE), as in step 7 of module M00121.
7) Coproporphyrinogen III <=> Coproporphyrin III. Coproporphyrinogen III + 3 Oxygen <=> Coproporphyrin III + 3 Hydrogen peroxide (R04178, EC 1.3.3.15). Catalysed by protoporphyrinogen/coproporphyrinogen III oxidase: N8K70_01545.
8) Coproporphyrin III <=> Fe-coproporphyrin III. Fe-coproporphyrin III + 2 H+ <=> Coproporphyrin III + Fe2+ (R11329, EC 4.99.1.9). Catalysed by protoporphyrin/coproporphyrin ferrochelatase: N8K70_07900, N8K70_14885.
9) Fe-coproporphyrin III <=> Heme. Reaction R11522. No gene is listed for this step.

[Menaquinone biosynthesis, chorismate (+ polyprenyl-PP) => menaquinol (module M00116, partly present)]
1) Chorismate <=> Isochorismate (R01717, EC 5.4.4.2). Catalysed by isochorismate synthase: N8K70_02770.
2) Isochorismate <=> 2-Succinyl-5-enolpyruvyl-6-hydroxy-3-cyclohexene-1-carboxylate. Isochorismate + 2-Oxoglutarate <=> 2-Succinyl-5-enolpyruvyl-6-hydroxy-3-cyclohexene-1-carboxylate + CO2 (R08165, EC 2.2.1.9). Catalysed by 2-succinyl-5-enolpyruvyl-6-hydroxy-3-cyclohexene-1-carboxylate synthase: menD (N8K70_02750).
3) 2-Succinyl-5-enolpyruvyl-6-hydroxy-3-cyclohexene-1-carboxylate <=> (1R,6R)-6-Hydroxy-2-succinylcyclohexa-2,4-diene-1-carboxylate. Reaction R08166. No gene is listed for this step.
4) (1R,6R)-6-Hydroxy-2-succinylcyclohexa-2,4-diene-1-carboxylate <=> 2-Succinylbenzoate. 2-Succinylbenzoate + H2O <=> (1R,6R)-6-Hydroxy-2-succinylcyclohexa-2,4-diene-1-carboxylate (R04031, EC 4.2.1.113). Catalysed by o-succinylbenzoate synthase: N8K70_02715.
5) 2-Succinylbenzoate <=> 2-Succinylbenzoyl-CoA. ATP + 2-Succinylbenzoate + CoA <=> AMP + Diphosphate + 2-Succinylbenzoyl-CoA (R04030, EC 6.2.1.26). Catalysed by o-succinylbenzoate---CoA ligase: N8K70_02730.
6) 2-Succinylbenzoyl-CoA <=> 1,4-Dihydroxy-2-naphthoyl-CoA. 2-Succinylbenzoyl-CoA <=> 1,4-Dihydroxy-2-naphthoyl-CoA + H2O (R07263, EC 4.1.3.36). Catalysed by naphthoate synthase: N8K70_02725.
7) 1,4-Dihydroxy-2-naphthoyl-CoA <=> 1,4-Dihydroxy-2-naphthoate. Reaction R07262. No gene is listed for this step.
8) 1,4-Dihydroxy-2-naphthoate + all-trans-Polyprenyl diphosphate <=> Demethylmenaquinol. all-trans-Polyprenyl diphosphate + 1,4-Dihydroxy-2-naphthoate <=> Demethylmenaquinol + Diphosphate + CO2 (R10757, EC 2.5.1.74). Catalysed by 1,4-dihydroxy-2-naphthoate polyprenyltransferase: N8K70_02735.
9) Demethylmenaquinol <=> Menaquinol. Demethylmenaquinol + S-Adenosyl-L-methionine <=> Menaquinol + S-Adenosyl-L-homocysteine (R09736, EC 2.1.1.163). Catalysed by demethylmenaquinone methyltransferase / 2-methoxy-6-polyprenyl-1,4-benzoquinol methylase: N8K70_02785.

[Shikimate pathway, phosphoenolpyruvate + erythrose-4P => chorismate (module M00022, partly present)]
1) Phosphoenolpyruvate + D-Erythrose 4-phosphate <=> 2-Dehydro-3-deoxy-D-arabino-heptonate 7-phosphate. Phosphoenolpyruvate + D-Erythrose 4-phosphate + H2O <=> 2-Dehydro-3-deoxy-D-arabino-heptonate 7-phosphate + Orthophosphate (R01826, EC 2.5.1.54). Catalysed by 3-deoxy-7-phosphoheptulonate synthase: N8K70_06025, N8K70_10705.
2) 2-Dehydro-3-deoxy-D-arabino-heptonate 7-phosphate <=> 3-Dehydroquinate. 2-Dehydro-3-deoxy-D-arabino-heptonate 7-phosphate <=> 3-Dehydroquinate + Orthophosphate (R03083, EC 4.2.3.4). Catalysed by 3-dehydroquinate synthase: aroB (N8K70_08970).
3) 3-Dehydroquinate <=> 3-Dehydroshikimate. 3-Dehydroquinate <=> 3-Dehydroshikimate + H2O (R03084, EC 4.2.1.10). Catalysed by 3-dehydroquinate dehydratase II: aroQ (N8K70_00030).
4) 3-Dehydroshikimate <=> Shikimate. Reaction R02413. No gene is listed for this step.
5) Shikimate <=> Shikimate 3-phosphate. ATP + Shikimate <=> ADP + Shikimate 3-phosphate (R02412, EC 2.7.1.71). Catalysed by shikimate kinase: N8K70_08975.
6) Shikimate 3-phosphate <=> 5-O-(1-Carboxyvinyl)-3-phosphoshikimate. Phosphoenolpyruvate + Shikimate 3-phosphate <=> Orthophosphate + 5-O-(1-Carboxyvinyl)-3-phosphoshikimate (R03460, EC 2.5.1.19). Catalysed by 3-phosphoshikimate 1-carboxyvinyltransferase: aroA (N8K70_12435).
7) 5-O-(1-Carboxyvinyl)-3-phosphoshikimate <=> Chorismate. 5-O-(1-Carboxyvinyl)-3-phosphoshikimate <=> Chorismate + Orthophosphate (R01714, EC 4.2.3.5). Catalysed by chorismate synthase: aroC (N8K70_08980).

[De novo pyrimidine biosynthesis, glutamine (+ PRPP) => UMP (module M00051, partly present)]
1) L-Glutamine <=> Carbamoyl phosphate. Reaction R00575 (carB, carA), as in step 2 of module M00978.
2) Carbamoyl phosphate <=> N-Carbamoyl-L-aspartate. Carbamoyl phosphate + L-Aspartate <=> Orthophosphate + N-Carbamoyl-L-aspartate (R01397, EC 2.1.3.2). Catalysed by aspartate carbamoyltransferase catalytic subunit: N8K70_08935.
3) N-Carbamoyl-L-aspartate <=> (S)-Dihydroorotate. (S)-Dihydroorotate + H2O <=> N-Carbamoyl-L-aspartate (R01993, EC 3.5.2.3). Catalysed by dihydroorotase: N8K70_08930.
4) (S)-Dihydroorotate <=> Orotate. (S)-Dihydroorotate + Quinone <=> Orotate + Hydroquinone (R01868, EC 1.3.5.2). Catalysed by dihydroorotate dehydrogenase: N8K70_10565.
5) Orotate + 5-Phospho-alpha-D-ribose 1-diphosphate <=> Orotidine 5'-phosphate. Orotidine 5'-phosphate + Diphosphate <=> Orotate + 5-Phospho-alpha-D-ribose 1-diphosphate (R01870, EC 2.4.2.10). Catalysed by orotate phosphoribosyltransferase: pyrE (N8K70_16760).
6) Orotidine 5'-phosphate <=> UMP. Orotidine 5'-phosphate <=> UMP + CO2 (R00965, EC 4.1.1.23). Catalysed by orotidine-5'-phosphate decarboxylase: pyrF (N8K70_08910).

[F420 biosynthesis, archaea (module M00378, partly present)]
1) 5-Amino-6-(1-D-ribitylamino)uracil <=> 5-Amino-5-(4-hydroxybenzyl)-6-(D-ribitylimino)-5,6-dihydrouracil. 5-Amino-6-(1-D-ribitylamino)uracil + L-Tyrosine + S-Adenosyl-L-methionine <=> 5-Amino-5-(4-hydroxybenzyl)-6-(D-ribitylimino)-5,6-dihydrouracil + Iminoglycine + L-Methionine + 5'-Deoxyadenosine (R12161, EC 2.5.1.147). Catalysed by FO synthase: cofG (N8K70_01625).
2) 5-Amino-5-(4-hydroxybenzyl)-6-(D-ribitylimino)-5,6-dihydrouracil <=> 7,8-Didemethyl-8-hydroxy-5-deazariboflavin. 5-Amino-5-(4-hydroxybenzyl)-6-(D-ribitylimino)-5,6-dihydrouracil + S-Adenosyl-L-methionine <=> 7,8-Didemethyl-8-hydroxy-5-deazariboflavin + Ammonia + L-Methionine + 5'-Deoxyadenosine (R12162, EC 4.3.1.32). Catalysed by FO synthase: cofG.
3) New starting compound: (2S)-2-Phospholactate <=> (2S)-Lactyl-2-diphospho-5'-guanosine. (2S)-2-Phospholactate + GTP <=> (2S)-Lactyl-2-diphospho-5'-guanosine + Diphosphate (R09397, EC 2.7.7.68). Catalysed by 2-phospho-L-lactate/phosphoenolpyruvate guanylyltransferase: cofC (N8K70_01610).
4) (2S)-Lactyl-2-diphospho-5'-guanosine + 7,8-Didemethyl-8-hydroxy-5-deazariboflavin <=> Coenzyme F420-0. 7,8-Didemethyl-8-hydroxy-5-deazariboflavin + (2S)-Lactyl-2-diphospho-5'-guanosine <=> Coenzyme F420-0 + GMP (R09398, EC 2.7.8.28). Catalysed by LPPG:FO 2-phospho-L-lactate transferase: cofD (N8K70_09415).
5) Coenzyme F420-0 <=> Coenzyme F420-1. Coenzyme F420-0 + GTP + L-Glutamate <=> Coenzyme F420-1 + GDP + Orthophosphate (R09399, EC 6.3.2.31). Catalysed by dehydro coenzyme F420 reductase / coenzyme F420-0:L-glutamate ligase / coenzyme F420-1:gamma-L-glutamate ligase: cofE (N8K70_02145).
6) Coenzyme F420-1 <=> Coenzyme F420. Coenzyme F420-1 + GTP + L-Glutamate <=> Coenzyme F420 + GDP + Orthophosphate (R09400, EC 6.3.2.34). Catalysed by dehydro coenzyme F420 reductase / coenzyme F420-0:L-glutamate ligase / coenzyme F420-1:gamma-L-glutamate ligase: cofE.

[Tryptophan biosynthesis, chorismate => tryptophan (module M00023, partly present)]
1) Chorismate <=> Anthranilate. Reaction R00985 or R00986. No gene is listed for this step.
2) Anthranilate <=> N-(5-Phospho-D-ribosyl)anthranilate. N-(5-Phospho-D-ribosyl)anthranilate + Diphosphate <=> Anthranilate + 5-Phospho-alpha-D-ribose 1-diphosphate (R01073, EC 2.4.2.18). Catalysed by anthranilate phosphoribosyltransferase: trpD (N8K70_10505).
3) N-(5-Phospho-D-ribosyl)anthranilate <=> 1-(2-Carboxyphenylamino)-1-deoxy-D-ribulose 5-phosphate (R03509, EC 5.3.1.24). Catalysed by phosphoribosyl isomerase A: priA.
4) 1-(2-Carboxyphenylamino)-1-deoxy-D-ribulose 5-phosphate <=> Indoleglycerol phosphate. 1-(2-Carboxyphenylamino)-1-deoxy-D-ribulose 5-phosphate <=> Indoleglycerol phosphate + CO2 + H2O (R03508, EC 4.1.1.48). Catalysed by indole-3-glycerol phosphate synthase: trpC (N8K70_08840).
5) Indoleglycerol phosphate <=> L-Tryptophan. L-Serine + Indoleglycerol phosphate <=> L-Tryptophan + D-Glyceraldehyde 3-phosphate + H2O (R02722, EC 4.2.1.20). Catalysed by tryptophan synthase alpha chain: trpA (N8K70_08830); tryptophan synthase beta chain: trpB (N8K70_08835).

[Pyrimidine degradation, uracil => beta-alanine, thymine => 3-aminoisobutanoate (module M00046, partly present)]
1) Uracil <=> 5,6-Dihydrouracil. Reaction R00978 or R00977. No gene is listed for this step.
2) 5,6-Dihydrouracil <=> 3-Ureidopropionate. 5,6-Dihydrouracil + H2O <=> 3-Ureidopropionate (R02269, EC 3.5.2.2). Catalysed by dihydropyrimidinase: hydA (N8K70_00890), hydA (N8K70_01910).
3) 3-Ureidopropionate <=> beta-Alanine. 3-Ureidopropionate + H2O <=> beta-Alanine + CO2 + Ammonia (R00905, EC 3.5.1.6). Catalysed by beta-ureidopropionase: N8K70_01905; beta-ureidopropionase / N-carbamoyl-L-amino-acid hydrolase: N8K70_16130.
4) New starting compound: Thymine <=> (R)-5,6-Dihydrothymine. Reaction R01415 or R11026. No gene is listed for this step.
5) (R)-5,6-Dihydrothymine <=> (R)-3-Ureidoisobutyrate. (R)-5,6-Dihydrothymine + H2O <=> (R)-3-Ureidoisobutyrate (R03055, EC 3.5.2.2). Catalysed by dihydropyrimidinase: hydA.
6) (R)-3-Ureidoisobutyrate <=> (R)-3-Amino-2-methylpropanoate. (R)-3-Ureidoisobutyrate + H2O <=> (R)-3-Amino-2-methylpropanoate + CO2 + Ammonia (R04666, EC 3.5.1.6). Catalysed by beta-ureidopropionase: N8K70_01905; beta-ureidopropionase / N-carbamoyl-L-amino-acid hydrolase: N8K70_16130.

[Glucuronate degradation, glucuronate => pyruvate + glyceraldehyde-3P (module M00061, partly present)]
1) D-Glucuronate <=> D-Fructuronate. Reaction R01482. No gene is listed for this step.
2) D-Fructuronate <=> D-Mannonate. D-Mannonate + NAD+ <=> D-Fructuronate + NADH + H+ (R02454, EC 1.1.1.57). Catalysed by fructuronate reductase: N8K70_01390.
3) D-Mannonate <=> 2-Dehydro-3-deoxy-D-gluconate. D-Mannonate <=> 2-Dehydro-3-deoxy-D-gluconate + H2O (R05606, EC 4.2.1.8). Catalysed by mannonate dehydratase: N8K70_01405.
4) 2-Dehydro-3-deoxy-D-gluconate <=> 2-Dehydro-3-deoxy-6-phospho-D-gluconate. ATP + 2-Dehydro-3-deoxy-D-gluconate <=> ADP + 2-Dehydro-3-deoxy-6-phospho-D-gluconate (R01541, EC 2.7.1.45). Catalysed by 2-dehydro-3-deoxygluconokinase: N8K70_01415.
5) 2-Dehydro-3-deoxy-6-phospho-D-gluconate <=> Pyruvate + D-Glyceraldehyde 3-phosphate. 2-Dehydro-3-deoxy-6-phospho-D-gluconate <=> D-Glyceraldehyde 3-phosphate + Pyruvate (R05605, EC 4.1.2.14). Catalysed by 2-dehydro-3-deoxyphosphogluconate aldolase / (4S)-4-hydroxy-2-oxoglutarate aldolase: N8K70_01410.

[Purine degradation, xanthine => urea (module M00546, partly present)]
1) Xanthine <=> Urate. Reaction R02103 or R02107. No gene is listed for this step.
2) Urate <=> 5-Hydroxyisourate. Urate + NADH + H+ + Oxygen <=> 5-Hydroxyisourate + NAD+ + H2O (R09514, EC 1.14.13.113). Catalysed by FAD-dependent urate hydroxylase: hpxO (N8K70_15435).
3) 5-Hydroxyisourate <=> 5-Hydroxy-2-oxo-4-ureido-2,5-dihydro-1H-imidazole-5-carboxylate. 5-Hydroxyisourate + H2O <=> 5-Hydroxy-2-oxo-4-ureido-2,5-dihydro-1H-imidazole-5-carboxylate (R06601, EC 3.5.2.17). Catalysed by 5-hydroxyisourate hydrolase: uraH (N8K70_15430).
4) 5-Hydroxy-2-oxo-4-ureido-2,5-dihydro-1H-imidazole-5-carboxylate <=> (S)-Allantoin. 5-Hydroxy-2-oxo-4-ureido-2,5-dihydro-1H-imidazole-5-carboxylate <=> (S)-Allantoin + CO2 (R06604, EC 4.1.1.97). Catalysed by 2-oxo-4-hydroxy-4-carboxy-5-ureidoimidazoline decarboxylase: uraD (N8K70_15425).
5) (S)-Allantoin <=> Allantoate. (S)-Allantoin + H2O <=> Allantoate (R02425, EC 3.5.2.5). Catalysed by allantoinase: allB (N8K70_15405).
6) Allantoate <=> Urea. Reaction R02422. No gene is listed for this step.

[Fatty acid biosynthesis, initiation (module M00082, partly present)]
1) Acetyl-CoA <=> Malonyl-CoA. ATP + Acetyl-CoA + HCO3- <=> ADP + Orthophosphate + Malonyl-CoA (R00742, EC 6.4.1.2). Catalysed by acetyl-CoA carboxylase, biotin carboxylase subunit: N8K70_16270; acetyl-CoA carboxylase biotin carboxyl carrier protein: N8K70_16275; acetyl-CoA/propionyl-CoA/long-chain acyl-CoA carboxylase, biotin carboxylase, biotin carboxyl carrier protein: N8K70_05610.
2) Malonyl-CoA <=> Malonyl-[acyl-carrier protein]. Malonyl-CoA + Acyl-carrier protein <=> CoA + Malonyl-[acyl-carrier protein] (R01626, EC 2.3.1.39). Catalysed by [acyl-carrier-protein] S-malonyltransferase: N8K70_08600.
3) From the substrate of step 1: Acetyl-CoA <=> Acetyl-[acyl-carrier protein]. Reaction R01624. No gene is listed for this step.
4) Acetyl-[acyl-carrier protein] + Malonyl-[acyl-carrier protein] <=> Acetoacetyl-[acp]. Acetyl-[acyl-carrier protein] + Malonyl-[acyl-carrier protein] <=> Acetoacetyl-[acp] + CO2 + Acyl-carrier protein (R04355, EC 2.3.1.179). Catalysed by 3-oxoacyl-[acyl-carrier-protein] synthase II: N8K70_08585.
  Alternative to steps 3-4: Acetyl-CoA + Malonyl-[acyl-carrier protein] <=> Acetoacetyl-[acp]. Acetyl-CoA + Malonyl-[acyl-carrier protein] <=> Acetoacetyl-[acp] + CoA + CO2 (R10707, EC 2.3.1.180). Catalysed by 3-oxoacyl-[acyl-carrier-protein] synthase III: N8K70_08595.

[Molybdenum cofactor biosynthesis, GTP => molybdenum cofactor (module M00880, partly present)]
1) GTP <=> (8S)-3',8-Cyclo-7,8-dihydroguanosine 5'-triphosphate. GTP + S-Adenosyl-L-methionine + Reduced acceptor <=> (8S)-3',8-Cyclo-7,8-dihydroguanosine 5'-triphosphate + 5'-Deoxyadenosine + L-Methionine + Acceptor (R09394, EC 4.1.99.22). Catalysed by GTP 3',8-cyclase: moaA (N8K70_08295).
2) (8S)-3',8-Cyclo-7,8-dihydroguanosine 5'-triphosphate <=> Precursor Z. (8S)-3',8-Cyclo-7,8-dihydroguanosine 5'-triphosphate + H2O <=> Precursor Z + Diphosphate (R11372, EC 4.6.1.17). Catalysed by cyclic pyranopterin monophosphate synthase: moaC (N8K70_08280).
3) Precursor Z <=> Molybdopterin. Precursor Z + 2 Thiocarboxy-[sulfur-carrier protein] <=> Molybdopterin + 2 Sulfur-carrier protein (R09395, EC 2.8.1.12). Catalysed by molybdopterin synthase catalytic subunit: N8K70_08270.
4) Molybdopterin <=> Adenylated molybdopterin. Reaction R09726. No gene is listed for this step.
5) Adenylated molybdopterin <=> Molybdoenzyme molybdenum cofactor. Adenylated molybdopterin + Molybdate <=> Molybdoenzyme molybdenum cofactor + AMP + H2O (R09735, EC 2.10.1.1). Catalysed by molybdopterin molybdotransferase: N8K70_08285.

[Betaine degradation, bacteria, betaine => pyruvate (module M00975, partly present)]
1) Betaine <=> N,N-Dimethylglycine. Reaction R13016. No gene is listed for this step.
2) N,N-Dimethylglycine <=> Sarcosine. N,N-Dimethylglycine + Tetrahydrofolate + Oxygen <=> Sarcosine + 5,10-Methylenetetrahydrofolate + Hydrogen peroxide (R01564, EC 1.5.3.10). Catalysed by dimethylglycine oxidase: N8K70_01950.
3) Sarcosine <=> Glycine. Sarcosine + H2O + Oxygen <=> Glycine + Formaldehyde + Hydrogen peroxide (R00610, EC 1.5.3.1). Catalysed by sarcosine oxidase: solA (N8K70_01945).
4) Glycine <=> L-Serine. 5,10-Methylenetetrahydrofolate + Glycine + H2O <=> Tetrahydrofolate + L-Serine (R00945, EC 2.1.2.1). Catalysed by glycine hydroxymethyltransferase: N8K70_03425.
5) L-Serine <=> Pyruvate. L-Serine <=> Pyruvate + Ammonia (R00220, EC 4.3.1.17, 4.3.1.19). Catalysed by L-serine dehydratase: N8K70_07065; threonine dehydratase: ilvA (N8K70_06805).

[Proline metabolism (module M00972, partly present)]
1) L-Ornithine <=> L-Glutamate 5-semialdehyde. L-Ornithine + 2-Oxoglutarate <=> L-Glutamate 5-semialdehyde + L-Glutamate (R00667, EC 2.6.1.13). Catalysed by ornithine--oxo-acid transaminase: rocD (N8K70_02235).
2) L-Glutamate 5-semialdehyde <=> (S)-1-Pyrroline-5-carboxylate. L-Glutamate 5-semialdehyde <=> (S)-1-Pyrroline-5-carboxylate + H2O (R03314). Non-enzymatic.
3) (S)-1-Pyrroline-5-carboxylate <=> L-Proline. L-Proline + NAD+ <=> (S)-1-Pyrroline-5-carboxylate + NADH + H+ (R01248, EC 1.5.1.2). Catalysed by pyrroline-5-carboxylate reductase: proC. Alternatively: Reaction R01251 (proC), as in step 4 of module M00015.
4) L-Proline <=> (S)-1-Pyrroline-5-carboxylate. Reaction R01253 (N8K70_01700, N8K70_02180), as in step 1 of module M00970.

[Adenine ribonucleotide degradation, AMP => Urate (module M00958, partly present)]
1) AMP <=> IMP. Reaction R00181. No gene is listed for this step.
2) IMP <=> Inosine. IMP + H2O <=> Inosine + Orthophosphate (R01126, EC 3.1.3.5). Catalysed by 5'-nucleotidase: N8K70_02065; 5'-nucleotidase: N8K70_16715.
3) From the substrate of step 1: AMP <=> Adenosine. AMP + H2O <=> Adenosine + Orthophosphate (R00183, EC 3.1.3.5). Catalysed by 5'-nucleotidase: N8K70_02065; 5'-nucleotidase: N8K70_16715.
4) Adenosine <=> Inosine. Adenosine + H2O <=> Inosine + Ammonia (R01560, EC 3.5.4.4). Catalysed by adenosine deaminase: add (N8K70_01260), N8K70_05520.
5) Inosine <=> Hypoxanthine. Inosine + Orthophosphate <=> Hypoxanthine + alpha-D-Ribose 1-phosphate (R01863, EC 2.4.2.1). Catalysed by purine-nucleoside phosphorylase: N8K70_05600.
6) Hypoxanthine <=> Xanthine. Reaction R01768 or R01769. No gene is listed for this step.
7) Xanthine <=> Urate. Reaction R02103 or R02107. No gene is listed for this step.

[Phenylalanine biosynthesis, chorismate => phenylpyruvate => phenylalanine (module M00024, partly present)]
1) Chorismate <=> Prephenate (R01715, EC 5.4.99.5). Catalysed by chorismate mutase: N8K70_00615.
2) Prephenate <=> Phenylpyruvate. Prephenate <=> Phenylpyruvate + H2O + CO2 (R01373, EC 4.2.1.51). Catalysed by prephenate dehydratase: pheA (N8K70_14115).
3) Phenylpyruvate <=> L-Phenylalanine. L-Phenylalanine + 2-Oxoglutarate <=> Phenylpyruvate + L-Glutamate (R00694, EC 2.6.1.1, 2.6.1.9). Catalysed by aspartate aminotransferase: N8K70_02890, N8K70_03165; histidinol-phosphate aminotransferase: N8K70_11530, N8K70_16415.

[Tyrosine biosynthesis, chorismate => HPP => tyrosine (module M00025, partly present)]
1) Chorismate <=> Prephenate. Reaction R01715 (N8K70_00615), as in step 1 of module M00024.
2) Prephenate <=> 3-(4-Hydroxyphenyl)pyruvate. Prephenate + NAD+ <=> 3-(4-Hydroxyphenyl)pyruvate + CO2 + NADH + H+ (R01728, EC 1.3.1.12). Catalysed by prephenate dehydrogenase: N8K70_11260.
3) 3-(4-Hydroxyphenyl)pyruvate <=> L-Tyrosine. L-Tyrosine + 2-Oxoglutarate <=> 3-(4-Hydroxyphenyl)pyruvate + L-Glutamate (R00734, EC 2.6.1.1, 2.6.1.9). Catalysed by aspartate aminotransferase: N8K70_02890, N8K70_03165; histidinol-phosphate aminotransferase: N8K70_11530, N8K70_16415.

[GABA (gamma-Aminobutyrate) shunt (module M00027, partly present)]
1) L-Glutamate <=> 4-Aminobutanoate. Reaction R00261. No gene is listed for this step.
2) 4-Aminobutanoate <=> Succinate semialdehyde. 4-Aminobutanoate + 2-Oxoglutarate <=> Succinate semialdehyde + L-Glutamate (R01648, EC 2.6.1.19). Catalysed by 4-aminobutyrate aminotransferase / (S)-3-amino-2-methylpropionate transaminase / 5-aminovalerate transaminase: gabT (N8K70_03070).
3) Succinate semialdehyde <=> Succinate. Succinate semialdehyde + NAD+ + H2O <=> Succinate + NADH + H+ (R00713, EC 1.2.1.16). Catalysed by succinate-semialdehyde dehydrogenase / glutarate-semialdehyde dehydrogenase: N8K70_01475, N8K70_03095, N8K70_03100, N8K70_16125. Alternatively: Succinate semialdehyde + NADP+ + H2O <=> Succinate + NADPH + H+ (R00714, EC 1.2.1.16, 1.2.1.79). Catalysed by succinate-semialdehyde dehydrogenase / glutarate-semialdehyde dehydrogenase: N8K70_01475, N8K70_03095, N8K70_03100, N8K70_16125.

[Methionine degradation (module M00035, partly present)]
1) L-Methionine <=> S-Adenosyl-L-methionine. Orthophosphate + Diphosphate + S-Adenosyl-L-methionine <=> ATP + L-Methionine + H2O (R00177, EC 2.5.1.6). Catalysed by S-adenosylmethionine synthetase: metK (N8K70_08895).
2) S-Adenosyl-L-methionine <=> S-Adenosyl-L-homocysteine. S-Adenosyl-L-methionine + DNA cytosine <=> S-Adenosyl-L-homocysteine + 5-Methylcytosine in DNA (R04858, EC 2.1.1.37). Catalysed by DNA (cytosine-5)-methyltransferase 1: N8K70_03775.
3) S-Adenosyl-L-homocysteine <=> L-Homocysteine. Reaction R00192. No gene is listed for this step.
4) L-Serine + L-Homocysteine <=> L-Cystathionine. L-Serine + L-Homocysteine <=> L-Cystathionine + H2O (R01290, EC 4.2.1.22). Catalysed by cystathionine beta-synthase: N8K70_00410, N8K70_03475.

[C1-unit interconversion, prokaryotes (module M00140, partly present)]
1) Tetrahydrofolate <=> 5,10-Methylenetetrahydrofolate. Reaction R00945 (N8K70_03425), as in step 4 of module M00975.
2) 5,10-Methylenetetrahydrofolate <=> 5,10-Methenyltetrahydrofolate. 5,10-Methylenetetrahydrofolate + NADP+ <=> 5,10-Methenyltetrahydrofolate + NADPH (R01220, EC 1.5.1.5). Catalysed by methylenetetrahydrofolate dehydrogenase (NADP+) / methenyltetrahydrofolate cyclohydrolase: N8K70_03430.
3) 5,10-Methenyltetrahydrofolate <=> 10-Formyltetrahydrofolate. 5,10-Methenyltetrahydrofolate + H2O <=> 10-Formyltetrahydrofolate + H+ (R01655, EC 3.5.4.9). Catalysed by methylenetetrahydrofolate dehydrogenase (NADP+) / methenyltetrahydrofolate cyclohydrolase: N8K70_03430.
4) 10-Formyltetrahydrofolate <=> Tetrahydrofolate. Reaction R00943. No gene is listed for this step.

[Isoleucine biosynthesis, pyruvate => 2-oxobutanoate (module M00535, partly present)]
1) Pyruvate <=> (R)-2-Methylmalate. Reaction R07399. No gene is listed for this step.
2) (R)-2-Methylmalate <=> 2-Methylmaleate. (R)-2-Methylmalate <=> 2-Methylmaleate + H2O (R03896, EC 4.2.1.35). Catalysed by 3-isopropylmalate/(R)-2-methylmalate dehydratase large subunit: leuC; 3-isopropylmalate/(R)-2-methylmalate dehydratase small subunit: leuD.
3) 2-Methylmaleate <=> D-erythro-3-Methylmalate. 2-Methylmaleate + H2O <=> D-erythro-3-Methylmalate (R03898, EC 4.2.1.35). Catalysed by 3-isopropylmalate/(R)-2-methylmalate dehydratase large subunit: leuC; 3-isopropylmalate/(R)-2-methylmalate dehydratase small subunit: leuD.
4) D-erythro-3-Methylmalate <=> 2-Oxobutanoate. 2-Oxobutanoate + CO2 + NADH + H+ <=> D-erythro-3-Methylmalate + NAD+ (R00994, EC 1.1.1.85). Catalysed by 3-isopropylmalate dehydrogenase: N8K70_09825, N8K70_15825.

[Trehalose biosynthesis, D-glucose-1P => trehalose (module M00565, partly present)]
1) D-Glucose 1-phosphate <=> ADP-glucose. ATP + D-Glucose 1-phosphate <=> Diphosphate + ADP-glucose (R00948, EC 2.7.7.27). Catalysed by glucose-1-phosphate adenylyltransferase: glgC (N8K70_05055).
2) ADP-glucose <=> Amylose. Reaction R02421. No gene is listed for this step.
3) Amylose <=> Starch (R02110, EC 2.4.1.18). Catalysed by 1,4-alpha-glucan branching enzyme: glgB (N8K70_15505).
4) Starch <=> Maltodextrin. Starch + n H2O <=> (n+1) Maltodextrin (R11261, EC 3.2.1.68). Catalysed by isoamylase: glgX (N8K70_15635).
5) Maltodextrin <=> 1-alpha-D-[(1->4)-alpha-D-Glucosyl](n-1)-alpha-D-glucopyranoside. Reaction R01824. No gene is listed for this step.
6) 1-alpha-D-[(1->4)-alpha-D-Glucosyl](n-1)-alpha-D-glucopyranoside <=> alpha,alpha-Trehalose. Reaction R11256. No gene is listed for this step.

[Cysteine biosynthesis, methionine => cysteine (module M00609, partly present)]
1) L-Methionine <=> S-Adenosyl-L-methionine. Reaction R00177 (metK), as in step 1 of module M00035.
2) S-Adenosyl-L-methionine <=> S-Adenosyl-L-homocysteine. Reaction R10404. No gene is listed for this step.
3) S-Adenosyl-L-homocysteine <=> S-Ribosyl-L-homocysteine. S-Adenosyl-L-homocysteine + H2O <=> S-Ribosyl-L-homocysteine + Adenine (R00194, EC 3.2.2.9). Catalysed by adenosylhomocysteine nucleosidase: mtnN (N8K70_12920).
4) S-Ribosyl-L-homocysteine <=> L-Homocysteine. S-Ribosyl-L-homocysteine <=> (S)-4,5-Dihydroxypentane-2,3-dione + L-Homocysteine (R01291, EC 4.4.1.21). Catalysed by S-ribosylhomocysteine lyase: N8K70_12925.
5) L-Homocysteine <=> L-Cystathionine. Reaction R10305. No gene is listed for this step.
6) L-Cystathionine <=> L-Cysteine. Reaction R01001. No gene is listed for this step.

[Glycogen degradation, glycogen => glucose-6P (module M00855, partly present)]
1) Starch <=> D-Glucose 1-phosphate. Starch + Orthophosphate <=> Amylose + D-Glucose 1-phosphate (R02111, EC 2.4.1.1). Catalysed by glycogen phosphorylase: glgP (N8K70_15610).
2) D-Glucose 1-phosphate <=> D-Glucose 6-phosphate (R08639, EC 5.4.2.2). Catalysed by phosphoglucomutase: pgm.

[Guanine ribonucleotide degradation, GMP => Urate (module M00959, partly present)]
1) GMP <=> Guanosine. GMP + H2O <=> Guanosine + Orthophosphate (R01227, EC 3.1.3.5). Catalysed by 5'-nucleotidase: N8K70_02065; 5'-nucleotidase: N8K70_16715.
2) Guanosine <=> Guanine. Guanosine + Orthophosphate <=> Guanine + alpha-D-Ribose 1-phosphate (R02147, EC 2.4.2.1). Catalysed by purine-nucleoside phosphorylase: N8K70_05600.
3) Guanine <=> Xanthine. Reaction R01676. No gene is listed for this step.
4) Xanthine <=> Urate. Reaction R02103 or R02107. No gene is listed for this step.

[Further reactions]
  Acetoacetyl-[acp] <=> (3R)-3-Hydroxybutanoyl-[acyl-carrier protein]. (3R)-3-Hydroxybutanoyl-[acyl-carrier protein] + NADP+ <=> Acetoacetyl-[acp] + NADPH + H+ (R04533, EC 1.1.1.100). Catalysed by 3-oxoacyl-[acyl-carrier protein] reductase: N8K70_02510, N8K70_09660, fabG (N8K70_10000), N8K70_15865, N8K70_16175.
  Butyryl-[acp] + Malonyl-[acyl-carrier protein] <=> 3-Oxohexanoyl-[acp]. Butyryl-[acp] + Malonyl-[acyl-carrier protein] <=> 3-Oxohexanoyl-[acp] + CO2 + Acyl-carrier protein (R04952, EC 2.3.1.179). Catalysed by 3-oxoacyl-[acyl-carrier-protein] synthase II: N8K70_08585.
  3-Oxohexanoyl-[acp] <=> (3R)-3-Hydroxyhexanoyl-[acyl-carrier protein]. (3R)-3-Hydroxyhexanoyl-[acyl-carrier protein] + NADP+ <=> 3-Oxohexanoyl-[acp] + NADPH + H+ (R04953, EC 1.1.1.100). Catalysed by 3-oxoacyl-[acyl-carrier protein] reductase: N8K70_02510, N8K70_09660, fabG, N8K70_15865, N8K70_16175.
  Hexanoyl-[acp] + Malonyl-[acyl-carrier protein] <=> 3-Oxooctanoyl-[acp]. Hexanoyl-[acp] + Malonyl-[acyl-carrier protein] <=> 3-Oxooctanoyl-[acp] + CO2 + Acyl-carrier protein (R04957, EC 2.3.1.179). Catalysed by 3-oxoacyl-[acyl-carrier-protein] synthase II: N8K70_08585.
  3-Oxooctanoyl-[acp] <=> (3R)-3-Hydroxyoctanoyl-[acyl-carrier protein]. (3R)-3-Hydroxyoctanoyl-[acyl-carrier protein] + NADP+ <=> 3-Oxooctanoyl-[acp] + NADPH + H+ (R04536, EC 1.1.1.100). Catalysed by 3-oxoacyl-[acyl-carrier protein] reductase: N8K70_02510, N8K70_09660, fabG, N8K70_15865, N8K70_16175.
  Octanoyl-[acp] + Malonyl-[acyl-carrier protein] <=> 3-Oxodecanoyl-[acp]. Octanoyl-[acp] + Malonyl-[acyl-carrier protein] <=> 3-Oxodecanoyl-[acp] + CO2 + Acyl-carrier protein (R04960, EC 2.3.1.179). Catalysed by 3-oxoacyl-[acyl-carrier-protein] synthase II: N8K70_08585.
  3-Oxodecanoyl-[acp] <=> (3R)-3-Hydroxydecanoyl-[acyl-carrier protein]. (3R)-3-Hydroxydecanoyl-[acyl-carrier protein] + NADP+ <=> 3-Oxodecanoyl-[acp] + NADPH (R04534, EC 1.1.1.100). Catalysed by 3-oxoacyl-[acyl-carrier protein] reductase: N8K70_02510, N8K70_09660, fabG, N8K70_15865, N8K70_16175.
  Decanoyl-[acp] + Malonyl-[acyl-carrier protein] <=> 3-Oxododecanoyl-[acp]. Decanoyl-[acp] + Malonyl-[acyl-carrier protein] <=> 3-Oxododecanoyl-[acp] + CO2 + Acyl-carrier protein (R04963, EC 2.3.1.179). Catalysed by 3-oxoacyl-[acyl-carrier-protein] synthase II: N8K70_08585.
  3-Oxododecanoyl-[acp] <=> (3R)-3-Hydroxydodecanoyl-[acyl-carrier protein]. (3R)-3-Hydroxydodecanoyl-[acyl-carrier protein] + NADP+ <=> 3-Oxododecanoyl-[acp] + NADPH + H+ (R04964, EC 1.1.1.100). Catalysed by 3-oxoacyl-[acyl-carrier protein] reductase: N8K70_02510, N8K70_09660, fabG, N8K70_15865, N8K70_16175.
  Dodecanoyl-[acyl-carrier protein] + Malonyl-[acyl-carrier protein] <=> 3-Oxotetradecanoyl-[acp]. Dodecanoyl-[acyl-carrier protein] + Malonyl-[acyl-carrier protein] <=> 3-Oxotetradecanoyl-[acp] + CO2 + Acyl-carrier protein (R04726, EC 2.3.1.179). Catalysed by 3-oxoacyl-[acyl-carrier-protein] synthase II: N8K70_08585.
  3-Oxotetradecanoyl-[acp] <=> (3R)-3-Hydroxytetradecanoyl-[acyl-carrier protein]. (3R)-3-Hydroxytetradecanoyl-[acyl-carrier protein] + NADP+ <=> 3-Oxotetradecanoyl-[acp] + NADPH + H+ (R04566, EC 1.1.1.100). Catalysed by 3-oxoacyl-[acyl-carrier protein] reductase: N8K70_02510, N8K70_09660, fabG, N8K70_15865, N8K70_16175.
  Tetradecanoyl-[acp] + Malonyl-[acyl-carrier protein] <=> 3-Oxohexadecanoyl-[acp]. Tetradecanoyl-[acp] + Malonyl-[acyl-carrier protein] <=> 3-Oxohexadecanoyl-[acp] + CO2 + Acyl-carrier protein (R04968, EC 2.3.1.179). Catalysed by 3-oxoacyl-[acyl-carrier-protein] synthase II: N8K70_08585.
  3-Oxohexadecanoyl-[acp] <=> (3R)-3-Hydroxypalmitoyl-[acyl-carrier protein]. (3R)-3-Hydroxypalmitoyl-[acyl-carrier protein] + NADP+ <=> 3-Oxohexadecanoyl-[acp] + NADPH + H+ (R04543, EC 1.1.1.100). Catalysed by 3-oxoacyl-[acyl-carrier protein] reductase: N8K70_02510, N8K70_09660, fabG, N8K70_15865, N8K70_16175.
  Propenoyl-CoA <=> Propanoyl-CoA. Propanoyl-CoA + NADP+ <=> Propenoyl-CoA + NADPH + H+ (R00919, EC 1.3.1.-). Catalysed by acrylyl-CoA reductase (NADPH): N8K70_14335.
  Propanoyl-CoA <=> (S)-Methylmalonyl-CoA. ATP + Propanoyl-CoA + HCO3- <=> ADP + Orthophosphate + (S)-Methylmalonyl-CoA (R01859, EC 6.4.1.3). Catalysed by acetyl-CoA/propionyl-CoA/long-chain acyl-CoA carboxylase, biotin carboxylase, biotin carboxyl carrier protein: N8K70_05610; propionyl-CoA/long-chain acyl-CoA carboxylase carboxyl transferase subunit: N8K70_05645.
  Acetaldehyde <=> Acetyl-CoA. Acetaldehyde + CoA + NAD+ <=> Acetyl-CoA + NADH + H+ (R00228, EC 1.2.1.10). Catalysed by acetaldehyde dehydrogenase / alcohol dehydrogenase: adhE (N8K70_09585).
  OPC8-CoA <=> trans-2-Enoyl-OPC8-CoA. OPC8-CoA + FAD <=> trans-2-Enoyl-OPC8-CoA + FADH2 (R07888, EC 1.3.3.6). Catalysed by acyl-CoA oxidase: N8K70_14935.
  3-Oxo-OPC8-CoA <=> OPC6-CoA. OPC6-CoA + Acetyl-CoA <=> CoA + 3-Oxo-OPC8-CoA (R07891, EC 2.3.1.16). Catalysed by acetyl-CoA acyltransferase: N8K70_07635.
  OPC6-CoA <=> trans-2-Enoyl-OPC6-CoA. OPC6-CoA + FAD <=> trans-2-Enoyl-OPC6-CoA + FADH2 (R07892, EC 1.3.3.6). Catalysed by acyl-CoA oxidase: N8K70_14935.
  3-Oxo-OPC6-CoA <=> OPC4-CoA. OPC4-CoA + Acetyl-CoA <=> CoA + 3-Oxo-OPC6-CoA (R07895, EC 2.3.1.16). Catalysed by acetyl-CoA acyltransferase: N8K70_07635.
  OPC4-CoA <=> trans-2-Enoyl-OPC4-CoA. OPC4-CoA + FAD <=> trans-2-Enoyl-OPC4-CoA + FADH2 (R07896, EC 1.3.3.6). Catalysed by acyl-CoA oxidase: N8K70_14935.
  3-Oxo-OPC4-CoA <=> (+)-7-Isojasmonic acid CoA. (+)-7-Isojasmonic acid CoA + Acetyl-CoA <=> CoA + 3-Oxo-OPC4-CoA (R07899, EC 2.3.1.16). Catalysed by acetyl-CoA acyltransferase: N8K70_07635.
  2-Oxoglutarate <=> L-Glutamate. L-Glutamate + NADP+ + H2O <=> 2-Oxoglutarate + Ammonia + NADPH + H+ (R00248, EC 1.4.1.13). Catalysed by glutamate synthase (NADPH) large chain: N8K70_03215, gltB (N8K70_08820); glutamate synthase (NADPH) small chain: N8K70_08815.
  D-Erythrose 4-phosphate + Glycerone phosphate <=> Sedoheptulose 1,7-bisphosphate. Sedoheptulose 1,7-bisphosphate <=> Glycerone phosphate + D-Erythrose 4-phosphate (R01829, EC 4.1.2.13). Catalysed by fructose-bisphosphate aldolase, class II: N8K70_00350, fbaA, N8K70_11815; fructose-bisphosphate aldolase, class I: N8K70_16575.
  5'-Methylthioadenosine <=> 5-Methylthio-D-ribose. 5'-Methylthioadenosine + H2O <=> Adenine + 5-Methylthio-D-ribose (R01401, EC 3.2.2.9). Catalysed by adenosylhomocysteine nucleosidase: mtnN.
  trans-Anhydromevalonate 5-phosphate <=> Isopentenyl phosphate. trans-Anhydromevalonate 5-phosphate <=> Isopentenyl phosphate + CO2 (R12895, EC 4.1.1.126). Catalysed by flavin prenyltransferase: N8K70_16515.
  Chorismate <=> 2-Amino-2-deoxyisochorismate. 2-Amino-2-deoxyisochorismate + L-Glutamate <=> Chorismate + L-Glutamine (R08956, EC 2.6.1.86). Catalysed by 2-amino-4-deoxychorismate synthase: N8K70_11925.
  Dolichyl phosphate D-mannose + [Protein]-L-serine <=> (Man)1 (Ser/Thr)1. Dolichyl phosphate D-mannose + [Protein]-L-serine <=> Dolichyl phosphate + G13027 (R07620, EC 2.4.1.109). Catalysed by dolichyl-phosphate-mannose-protein mannosyltransferase: N8K70_06470.
  5-Aminopentanoate <=> 5-Oxopentanoate. 5-Aminopentanoate + 2-Oxoglutarate <=> 5-Oxopentanoate + L-Glutamate (R02274, EC 2.6.1.48). Catalysed by 4-aminobutyrate aminotransferase / (S)-3-amino-2-methylpropionate transaminase / 5-aminovalerate transaminase: gabT.
  5-Oxopentanoate <=> Glutarate. 5-Oxopentanoate + NAD+ + H2O <=> Glutarate + NADH + H+ (R02401, EC 1.2.1.20). Catalysed by succinate-semialdehyde dehydrogenase / glutarate-semialdehyde dehydrogenase: N8K70_01475, N8K70_03095, N8K70_03100, N8K70_16125.
